Path2Models BMID000000140909: Riboflavin metabolism
Organism: Pseudomonas aeruginosa (strain ATCC 15692 / PAO1 / 1C / PRS 101 / LMG 12228)
13 reactions and 13 genes.
The model assigns no subsystems; reactions are grouped by the KEGG pathway of their KEGG reaction, so a group may be only a fragment of its pathway. Arrows are two-way because the pipeline did not curate directions.

1. ATP:FMN adenylyltransferase, EC 2.7.7.2
   H(+) + ATP + flavin mononucleotide ⇌ diphosphate(3-) + FAD  (intracellular)
   Genes: ribF

2. GTP 7,8-8,9-dihydrolase (diphosphate-forming), EC 3.5.4.25
   3 H2O + GTP ⇌ 2 H(+) + diphosphate(3-) + formate + 2,5-diamino-4-hydroxy-6-(5-phosphonatoribosylamino)pyrimidine(3-)  (intracellular)
   Genes: ribA or ribB or MetaCyc_GCXG_4289_MONOMER

3. 2,5-Diamino-6-hydroxy-4-(5-phosphoribosylamino)-pyrimidine 2-aminohydrolase, EC 3.5.4.26
   H(+) + H2O + 2,5-diamino-4-hydroxy-6-(5-phosphonatoribosylamino)pyrimidine(3-) ⇌ NH4(+) + 5-amino-6-(5-phospho-D-ribosylamino)uracil  (intracellular)
   Genes: ribD

4. 5-amino-6-(5-phosphoribitylamino)uracil:NADP+ 1'-oxidoreductase, EC 1.1.1.193
   H(+) + 5-amino-6-(5-phospho-D-ribosylamino)uracil + NADPH ⇌ 5-amino-6-(5-phospho-D-ribitylamino)uracil + NADP(+)  (intracellular)
   Genes: ribD

5. R07280, EC 3.1.3.-
   5-amino-6-(D-ribitylamino)uracil + phosphate ⇌ 5-amino-6-(5-phospho-D-ribitylamino)uracil + H2O  (intracellular)

6. FMNH2:NADP+ oxidoreductase, EC 1.5.1.-, 1.5.1.29, 1.5.1.38, 1.5.1.39
   2 H(+) + flavin mononucleotide + NADPH ⇌ FMNH2 + NADP(+)  (intracellular)
   Genes: msuE or PA3446 or MetaCyc_GCXG_2570_MONOMER

7. R09083, EC 1.14.99.40
   5,6-dimethylbenzimidazole + H2O + D-erythrose 4-phosphate(2-) ⇌ FMNH2 + dioxygen  (intracellular)
   Genes: PA1274

8. FMNH2:NAD+ oxidoreductase, EC 1.5.1.-, 1.5.1.29, 1.5.1.39, 1.5.1.41, 1.5.1.42
   2 H(+) + NADH(2-) + flavin mononucleotide ⇌ FMNH2 + NAD(+)  (intracellular)
   Genes: msuE or PA3446

9. D-ribulose 5-phosphate formate-lyase (L-3,4-dihydroxybutan-2-one 4-phosphate-forming), EC 4.1.99.12
   H(+) + 1-deoxy-L-glycero-tetrulose 4-phosphate + formate ⇌ D-ribulose 5-phosphate(2-)  (intracellular)
   Genes: ribB

10. ATP:riboflavin 5'-phosphotransferase, EC 2.7.1.26
   H(+) + flavin mononucleotide + ADP ⇌ riboflavin + ATP  (intracellular)
   Genes: ribF

11. 6,7-Dimethyl-8-(1-D-ribityl)lumazine:6,7-dimethyl-8-(1-D-ribityl)lumazine 2,3-butanediyltransferase, EC 2.5.1.9
   H(+) + riboflavin + 5-amino-6-(D-ribitylamino)uracil ⇌ H(+) + 2 6,7-dimethyl-8-(1-D-ribityl)lumazine  (intracellular)
   Genes: ribC or MetaCyc_GCXG_4297_MONOMER

12. 5-amino-6-(D-ribitylamino)uracil butanedionetransferase, EC 2.5.1.78, 2.5.1.9
   H(+) + 6,7-dimethyl-8-(1-D-ribityl)lumazine + 2 H2O + phosphate ⇌ H(+) + 1-deoxy-L-glycero-tetrulose 4-phosphate + 5-amino-6-(D-ribitylamino)uracil  (intracellular)
   Genes: ribE or MetaCyc_GCXG_4295_MONOMER

13. CTP:riboflavin 5'-phosphotransferase, EC 2.7.1.161
   H(+) + CDP + flavin mononucleotide ⇌ riboflavin + CTP(3-)  (intracellular)
   Genes: ribF

Genes: ribB, ribF, ribA, MetaCyc_GCXG_4289_MONOMER, ribD, ribE, MetaCyc_GCXG_4295_MONOMER, ribC, MetaCyc_GCXG_4297_MONOMER, msuE, PA3446, MetaCyc_GCXG_2570_MONOMER, PA1274